A KEGG organism pathway
Organism: Xanthomonas citri pv. citri mf20 (Prokaryotes > Bacteria > other Gammaproteobacteria > Xanthomonas)
Projected from a reference pathway through KEGG orthologs, so not all of it need apply to this organism.

## Reaction sequence 1
(1) Phosphoenolpyruvate + D-Erythrose 4-phosphate => 2-Dehydro-3-deoxy-D-arabino-heptonate 7-phosphate. Phosphoenolpyruvate + D-Erythrose 4-phosphate + H2O <=> 2-Dehydro-3-deoxy-D-arabino-heptonate 7-phosphate + Orthophosphate (R01826, EC 2.5.1.54). Catalysed by 3-deoxy-7-phosphoheptulonate synthase: J172_00658, J172_01118.
(2) 2-Dehydro-3-deoxy-D-arabino-heptonate 7-phosphate => 3-Dehydroquinate. 2-Dehydro-3-deoxy-D-arabino-heptonate 7-phosphate <=> 3-Dehydroquinate + Orthophosphate (R03083, EC 4.2.3.4). Catalysed by 3-dehydroquinate synthase: J172_03188.
(3) 3-Dehydroquinate <=> 3-Dehydroshikimate. 3-Dehydroquinate <=> 3-Dehydroshikimate + H2O (R03084, EC 4.2.1.10). Catalysed by 3-dehydroquinate dehydratase I: J172_04373; 3-dehydroquinate dehydratase II: J172_00645.
(4) 3-Dehydroshikimate <=> Shikimate. Shikimate + NADP+ <=> 3-Dehydroshikimate + NADPH + H+ (R02413, EC 1.1.1.25). Catalysed by shikimate dehydrogenase: J172_04202.
(5) Shikimate => Shikimate 3-phosphate. ATP + Shikimate <=> ADP + Shikimate 3-phosphate (R02412, EC 2.7.1.71). Catalysed by shikimate kinase: J172_03187.
(6) Shikimate 3-phosphate <=> 5-O-(1-Carboxyvinyl)-3-phosphoshikimate. Phosphoenolpyruvate + Shikimate 3-phosphate <=> Orthophosphate + 5-O-(1-Carboxyvinyl)-3-phosphoshikimate (R03460, EC 2.5.1.19). Catalysed by 3-phosphoshikimate 1-carboxyvinyltransferase: J172_01794.
(7) 5-O-(1-Carboxyvinyl)-3-phosphoshikimate => Chorismate. 5-O-(1-Carboxyvinyl)-3-phosphoshikimate <=> Chorismate + Orthophosphate (R01714, EC 4.2.3.5). Catalysed by chorismate synthase: J172_02898.

## Reaction sequence 2
(1) Chorismate => Anthranilate. Chorismate + Ammonia <=> Anthranilate + Pyruvate + H2O (R00985, EC 4.1.3.27). Catalysed by anthranilate synthase component I: J172_00590; anthranilate synthase component II: J172_00592. Alternatively: Chorismate + L-Glutamine <=> Anthranilate + Pyruvate + L-Glutamate (R00986, EC 4.1.3.27). Catalysed by anthranilate synthase component I: J172_00590; anthranilate synthase component II: J172_00592.
(2) Anthranilate <=> N-(5-Phospho-D-ribosyl)anthranilate. N-(5-Phospho-D-ribosyl)anthranilate + Diphosphate <=> Anthranilate + 5-Phospho-alpha-D-ribose 1-diphosphate (R01073, EC 2.4.2.18). Catalysed by anthranilate phosphoribosyltransferase: J172_00594.
(3) N-(5-Phospho-D-ribosyl)anthranilate <=> 1-(2-Carboxyphenylamino)-1-deoxy-D-ribulose 5-phosphate (R03509, EC 5.3.1.24). Catalysed by phosphoribosylanthranilate isomerase: J172_02891.
(4) 1-(2-Carboxyphenylamino)-1-deoxy-D-ribulose 5-phosphate <=> Indoleglycerol phosphate. 1-(2-Carboxyphenylamino)-1-deoxy-D-ribulose 5-phosphate <=> Indoleglycerol phosphate + CO2 + H2O (R03508, EC 4.1.1.48). Catalysed by indole-3-glycerol phosphate synthase: J172_00595.
(5) Indoleglycerol phosphate <=> L-Tryptophan. L-Serine + Indoleglycerol phosphate <=> L-Tryptophan + D-Glyceraldehyde 3-phosphate + H2O (R02722, EC 4.2.1.20). Catalysed by tryptophan synthase alpha chain: J172_02887; tryptophan synthase beta chain: J172_02889.

## Reaction sequence 3
(1) Chorismate <=> Prephenate (R01715, EC 5.4.99.5). Catalysed by chorismate mutase: J172_03822; chorismate mutase / prephenate dehydratase: J172_01793.
(2) Prephenate => Phenylpyruvate. Prephenate <=> Phenylpyruvate + H2O + CO2 (R01373, EC 4.2.1.51, 4.2.1.91). Catalysed by cyclohexadienyl dehydratase: J172_00710; chorismate mutase / prephenate dehydratase: J172_01793.
(3) Phenylpyruvate <=> L-Phenylalanine. L-Phenylalanine + 2-Oxoglutarate <=> Phenylpyruvate + L-Glutamate (R00694, EC 2.6.1.57, 2.6.1.9). Catalysed by histidinol-phosphate aminotransferase: J172_01977, J172_01771, J172_03598; aromatic-amino-acid transaminase: J172_00230.

## Reaction sequence 4
(1) Chorismate <=> Prephenate. Reaction R01715 (J172_03822, J172_01793), as in step 1 of reaction sequence 3.
(2) Prephenate <=> 3-(4-Hydroxyphenyl)pyruvate. Prephenate + NAD+ <=> 3-(4-Hydroxyphenyl)pyruvate + CO2 + NADH + H+ (R01728, EC 1.3.1.12). Catalysed by prephenate dehydrogenase: J172_01667.
(3) 3-(4-Hydroxyphenyl)pyruvate <=> L-Tyrosine. L-Tyrosine + 2-Oxoglutarate <=> 3-(4-Hydroxyphenyl)pyruvate + L-Glutamate (R00734, EC 2.6.1.57, 2.6.1.9). Catalysed by histidinol-phosphate aminotransferase: J172_01977, J172_01771, J172_03598; aromatic-amino-acid transaminase: J172_00230.

## Further reactions
  Prephenate => L-Arogenate. Oxaloacetate + L-Arogenate <=> L-Aspartate + Prephenate (R01731, EC 2.6.1.57). Catalysed by aromatic-amino-acid transaminase: J172_00230.
  L-Arogenate => L-Phenylalanine. L-Arogenate <=> L-Phenylalanine + H2O + CO2 (R00691, EC 4.2.1.51, 4.2.1.91). Catalysed by cyclohexadienyl dehydratase: J172_00710; chorismate mutase / prephenate dehydratase: J172_01793.
  Chorismate => 3-Hydroxybenzoate. Chorismate <=> 3-Hydroxybenzoate + Pyruvate (R10597, EC 4.1.3.45). Catalysed by chorismate lyase / 3-hydroxybenzoate synthase: J172_04272.
  Indoleglycerol phosphate <=> Indole. Indoleglycerol phosphate <=> Indole + D-Glyceraldehyde 3-phosphate (R02340, EC 4.2.1.20). Catalysed by tryptophan synthase alpha chain: J172_02887; tryptophan synthase beta chain: J172_02889.
  Indole => L-Tryptophan. L-Serine + Indole <=> L-Tryptophan + H2O (R00674, EC 4.2.1.20). Catalysed by tryptophan synthase alpha chain: J172_02887; tryptophan synthase beta chain: J172_02889.
  L-Phenylalanine => L-Tyrosine. Tetrahydrobiopterin + L-Phenylalanine + Oxygen <=> Dihydrobiopterin + L-Tyrosine + H2O (R01795, EC 1.14.16.1). Catalysed by phenylalanine-4-hydroxylase: J172_00281.

## Compounds on the reference map, across all species
Phosphoenolpyruvate; L-Tryptophan; L-Phenylalanine; L-Tyrosine; Anthranilate; 5-Phospho-alpha-D-ribose 1-diphosphate; Phenylpyruvate; 3,4-Dihydroxybenzoate; Chorismate; Prephenate; D-Erythrose 4-phosphate; Quinate; D-Fructose 1,6-bisphosphate; L-Aspartate 4-semialdehyde; Indole; Shikimate; 3-Hydroxybenzoate; L-Arogenate; 3-Dehydroquinate; D-Fructose 1-phosphate; 3-(4-Hydroxyphenyl)pyruvate; 5-O-(1-Carboxyvinyl)-3-phosphoshikimate; 1-(2-Carboxyphenylamino)-1-deoxy-D-ribulose 5-phosphate; 3-Dehydroshikimate; Shikimate 3-phosphate; Indoleglycerol phosphate; N-(5-Phospho-D-ribosyl)anthranilate; 2-Dehydro-3-deoxy-D-arabino-heptonate 7-phosphate; 6-Deoxy-5-ketofructose 1-phosphate; 2-Amino-3,7-dideoxy-D-threo-hept-6-ulosonic acid; L-Homophenylalanine; 2-Oxo-4-phenylbutyric acid; 2-Benzylmalic acid; 3-Benzylmalic acid; (4R,5R)-4,5-Dihydroxycyclohexa-1(6),2-diene-1-carboxylate

Name of this pathway: Phenylalanine, tyrosine and tryptophan biosynthesis - Xanthomonas citri pv. citri mf20
KEGG pathway xcf00400
Class: Metabolism > Amino acid metabolism

## Modules complete in this genome
  Shikimate pathway, phosphoenolpyruvate + erythrose-4P => chorismate (M00022)
  Tryptophan biosynthesis, chorismate => tryptophan (M00023)
  Phenylalanine biosynthesis, chorismate => phenylpyruvate => phenylalanine (M00024)
  Tyrosine biosynthesis, chorismate => HPP => tyrosine (M00025)

## Related pathways
  Glycolysis / Gluconeogenesis; Pentose phosphate pathway; Ubiquinone and other terpenoid-quinone biosynthesis; Tyrosine metabolism; Phenylalanine metabolism; Benzoate degradation; Tryptophan metabolism; Carbon fixation by Calvin cycle; Folate biosynthesis; Biosynthesis of siderophore group nonribosomal peptides
